One subsystem of EMBL GEMs Bacteroides cellulosilyticus WH2, a genome-scale metabolic model of Bacteroides cellulosilyticus WH2: 15 reactions and 14 genes.
The model file names no subsystems; reactions are grouped by the subsystem or pathway that their identifiers have in BiGG, VMH, KEGG or MetaCyc, so a group may be only a fragment of its pathway.

reaction | equation | compartment | EC | gene rule | PMID
Acetyl-CoA C-acyltransferase (decanoyl-CoA) (r) | 3-Oxododecanoyl-CoA + CoA → Acetyl-CoA + Decanoyl-CoA (n-C10:0CoA) | cytosol | 2.3.1.9 | - | -
Acetyl-CoA carboxylase | Acetyl-CoA + ATP + Bicarbonate → ADP + H+ + Malonyl-CoA + Phosphate | cytosol | 6.4.1.2 | WP_007209952.1 and WP_022209061.1 | -
Malonyl-CoA-ACP transacylase | Acyl carrier protein + Malonyl-CoA ⇌ CoA + Malonyl-[acyl-carrier protein] | cytosol | 2.3.1.86 | fabD | -
Beta-ketoacyl-ACP synthase | Acetyl-ACP + H+ + Malonyl-[acyl-carrier protein] → Acyl carrier protein + Acetoacetyl-ACP + CO2 | cytosol | 2.3.1.86 | INE78_RS08485 or INE78_RS26815 or fabF or INE78_RS21595 or WP_029427249.1 or WP_029427250.1 | -
Acetyl-CoA ACP transacylase | Acyl carrier protein + Acetyl-CoA ⇌ Acetyl-ACP + CoA | cytosol | 2.3.1.86 | INE78_RS08485 or INE78_RS26815 or WP_007213730.1 or fabF or INE78_RS21595 or WP_029427249.1 or (INE78_RS05985 and WP_007213730.1) or (INE78_RS05985 and WP_029427803.1) | -
Beta-ketoacyl-ACP synthase (2) | Acetyl-CoA + H+ + Malonyl-[acyl-carrier protein] → Acetoacetyl-ACP + CO2 + CoA | cytosol | 2.3.1.180 | INE78_RS08485 or WP_007213730.1 or fabF or INE78_RS21595 or WP_029427249.1 or WP_029427803.1 | -
3-hydroxy-myristoyl-ACP synthesis | Dodecanoyl-ACP (n-C12:0ACP) + 2 H+ + Malonyl-[acyl-carrier protein] + NADPH → (R)-3-Hydroxytetradecanoyl-[acyl-carrier protein] + Acyl carrier protein + CO2 + NADP+ | cytosol | - | INE78_RS26815 and WP_029427243.1 | -
Malonyl-ACP decarboxylase | H+ + Malonyl-[acyl-carrier protein] → Acetyl-ACP + CO2 | cytosol | 4.1.1.87 | INE78_RS08485 or INE78_RS26815 or fabF or INE78_RS21595 or WP_029427249.1 | -
Acyl-CoA dehydrogenase (decanoyl-CoA) | Decanoyl-CoA (n-C10:0CoA) + FAD ⇌ Trans-Dec-2-enoyl-CoA + FADH2 | cytosol | 1.3.99.3 | INE78_RS11305 | -
Acyl-CoA dehydrogenase (butanoyl-CoA) | Butanoyl-CoA + FAD ⇌ Crotonoyl-CoA + FADH2 | cytosol | 1.3.99.3 | INE78_RS11305 | -
Acyl-CoA dehydrogenase (hexanoyl-CoA) | FAD + Hexanoyl-CoA (n-C6:0CoA) ⇌ FADH2 + Trans-Hex-2-enoyl-CoA | cytosol | 1.3.99.3 | INE78_RS11305 | -
Acyl-CoA dehydrogenase (tetradecanoyl-CoA) | FAD + Tetradecanoyl-CoA (n-C14:0CoA) ⇌ FADH2 + Trans-Tetradec-2-enoyl-CoA | cytosol | 1.3.99.3 | INE78_RS11305 | -
Acyl-CoA dehydrogenase (hexadecanoyl-CoA) | FAD + Palmitoyl-CoA (n-C16:0CoA) ⇌ FADH2 + Trans-Hexadec-2-enoyl-CoA | cytosol | 1.3.99.3 | INE78_RS11305 | -
Acyl-CoA dehydrogenase (octadecanoyl-CoA) | FAD + Stearoyl-CoA (n-C18:0CoA) ⇌ FADH2 + Trans-Octadec-2-enoyl-CoA | cytosol | - | INE78_RS11305 | -
3-cis-2-trans-enoyl-CoA isomerase | Octadecenoyl-CoA (n-C18:1CoA) ⇌ Trans-Octadec-2-enoyl-CoA | cytosol | 5.3.3.8 | - | -

Subsystem: Membrane Lipid Metabolism